Alanine, aspartate and glutamate metabolism in Lactobacillus johnsonii
Subsystem of Lactobacillus johnsonii strain UMNLJ94 (Tjmoutinho/Lactobacillus), a genome-scale metabolic model of Lactobacillus johnsonii. It holds 9 reactions and 8 genes.
The model file names no subsystems; reactions are grouped by the subsystem or pathway that their identifiers have in BiGG, VMH, KEGG or MetaCyc, so a group may be only a fragment of its pathway.

1. Succinate-semialdehyde:NADP+ oxidoreductase, EC 1.2.1.16, 1.2.1.79
   H2O + NADP + 4-Oxobutanoate => NADPH + Succinate + 2 H+  (cytosol)
   Genes: 33959_._347_._peg_._1026

2. N-Acetyl-L-aspartate amidohydrolase, EC 3.5.1.15
   H2O + N-Acetyl-L-aspartate <=> Acetate + L-Aspartate  (cytosol)
   Genes: 33959_._347_._peg_._1788

3. L-aspartate:L-glutamine amido-ligase (AMP-forming), EC 6.3.5.4
   H2O + ATP + L-Aspartate + L-Glutamine => PPi + AMP + L-Glutamate + 2 H+ + L-Asparagine  (cytosol)
   Genes: 33959_._347_._peg_._1071

4. L-Glutamate:ammonia ligase (ADP-forming), EC 6.3.1.2
   ATP + NH3 + L-Glutamate => ADP + Phosphate + L-Glutamine + H+  (cytosol)
   Genes: 33959_._347_._peg_._851

5. L-Glutamine amidohydrolase, EC 3.5.1.2, 3.5.1.38, 6.3.5.4
   H2O + L-Glutamine => NH3 + L-Glutamate  (cytosol)
   Genes: 33959_._347_._peg_._499

6. L-Aspartate:2-oxoglutarate aminotransferase, EC 2.6.1.1
   2-Oxoglutarate + L-Aspartate <=> L-Glutamate + Oxaloacetate  (cytosol)
   Genes: 33959_._347_._peg_._364

7. L-Aspartate:ammonia ligase (AMP-forming), EC 6.3.1.1, 6.3.5.4
   ATP + NH3 + L-Aspartate => PPi + AMP + 2 H+ + L-Asparagine  (cytosol)
   Genes: 33959_._347_._peg_._1209

8. Succinate-semialdehyde:NAD+ oxidoreductase, EC 1.2.1.16, 1.2.1.24
   H2O + NAD + 4-Oxobutanoate => NADH + Succinate + 2 H+  (cytosol)
   Genes: 33959_._347_._peg_._1026

9. Carbon-dioxide:ammonia ligase (ADP-forming,carbamate-phosphorylating), EC 6.3.4.16, 6.3.4.16-
   H2O + 2 ATP + CO2 + NH3 <=> 2 ADP + Phosphate + 3 H+ + Carbamoylphosphate  (cytosol)
   Genes: 33959_._347_._peg_._731